One subsystem of AGORA 1.03 Veillonella sp. 6_1_27, a genome-scale metabolic model of Veillonella sp. 6_1_27: 125 reactions and 90 genes.

1. 4-Hydroxybenzoate transport via proton symport
   4-hydroxybenzoate [extracellular space] + H+ [extracellular space] <=> 4-hydroxybenzoate [cytosol] + H+ [cytosol]

2. Acetaldehyde Reversible Transport
   acetaldehyde [extracellular space] <=> acetaldehyde [cytosol]

3. Acetate Reversible Transport via Proton Symport
   acetate [extracellular space] + H+ [extracellular space] <=> acetate [cytosol] + H+ [cytosol]

4. Adenosylcobalamin transport via ABC system
   Adenosylcobalamin [extracellular space] + ATP [cytosol] + H2O [cytosol] => Adenosylcobalamin [cytosol] + ADP [cytosol] + H+ [cytosol] + phosphate [cytosol]
   Genes: (450749.3.peg.1743 and 450749.3.peg.1744 and 450749.3.peg.1745 and 450749.3.peg.1748 and 450749.3.peg.1749 and 450749.3.peg.1750) or 450749.3.peg.515

5. 2-oxoglutarate reversible transport via symport
   2-Oxoglutarate [extracellular space] + H+ [extracellular space] <=> 2-Oxoglutarate [cytosol] + H+ [cytosol]
   Genes: 450749.3.peg.136 or 450749.3.peg.1542

6. L-alanyl-L-aspartate transport via ABC system
   L-alanyl-L-aspartate [extracellular space] + ATP [cytosol] + H2O [cytosol] => ADP [cytosol] + L-alanyl-L-aspartate [cytosol] + H+ [cytosol] + phosphate [cytosol]
   Genes: (450749.3.peg.1173 and 450749.3.peg.1175 and 450749.3.peg.1176) or (450749.3.peg.1866 and 450749.3.peg.1868 and 450749.3.peg.1869 and 450749.3.peg.1870)

7. L-alanyl-L-glutamine transport via ABC system
   L-alanyl-L-glutamine [extracellular space] + ATP [cytosol] + H2O [cytosol] => ADP [cytosol] + L-alanyl-L-glutamine [cytosol] + H+ [cytosol] + phosphate [cytosol]
   Genes: (450749.3.peg.1173 and 450749.3.peg.1175 and 450749.3.peg.1176) or (450749.3.peg.1866 and 450749.3.peg.1868 and 450749.3.peg.1869 and 450749.3.peg.1870)

8. L-alanyl-L-glutamate transport via ABC system
   L-alanyl-L-glutamate [extracellular space] + ATP [cytosol] + H2O [cytosol] => ADP [cytosol] + L-alanyl-L-glutamate [cytosol] + H+ [cytosol] + phosphate [cytosol]
   Genes: (450749.3.peg.1173 and 450749.3.peg.1175 and 450749.3.peg.1176) or (450749.3.peg.1866 and 450749.3.peg.1868 and 450749.3.peg.1869 and 450749.3.peg.1870)

9. L-alanylglycine transport via ABC system
   L-alanylglycine [extracellular space] + ATP [cytosol] + H2O [cytosol] => ADP [cytosol] + L-alanylglycine [cytosol] + H+ [cytosol] + phosphate [cytosol]
   Genes: (450749.3.peg.1173 and 450749.3.peg.1175 and 450749.3.peg.1176) or (450749.3.peg.1866 and 450749.3.peg.1868 and 450749.3.peg.1869 and 450749.3.peg.1870)

10. L-alanyl-L-histidine transport via ABC system
   L-alanyl-L-histidine [extracellular space] + ATP [cytosol] + H2O [cytosol] => ADP [cytosol] + L-alanyl-L-histidine [cytosol] + H+ [cytosol] + phosphate [cytosol]
   Genes: (450749.3.peg.1173 and 450749.3.peg.1175 and 450749.3.peg.1176) or (450749.3.peg.1866 and 450749.3.peg.1868 and 450749.3.peg.1869 and 450749.3.peg.1870)

11. L-alanyl-L-leucine transport via ABC system
   L-alanyl-L-leucine [extracellular space] + ATP [cytosol] + H2O [cytosol] => ADP [cytosol] + L-alanyl-L-leucine [cytosol] + H+ [cytosol] + phosphate [cytosol]
   Genes: (450749.3.peg.1173 and 450749.3.peg.1175 and 450749.3.peg.1176) or (450749.3.peg.1866 and 450749.3.peg.1868 and 450749.3.peg.1869 and 450749.3.peg.1870)

12. L-alanyl-L-threonine transport via ABC system
   L-alanyl-L-threonine [extracellular space] + ATP [cytosol] + H2O [cytosol] => ADP [cytosol] + L-alanyl-L-threonine [cytosol] + H+ [cytosol] + phosphate [cytosol]
   Genes: (450749.3.peg.1173 and 450749.3.peg.1175 and 450749.3.peg.1176) or (450749.3.peg.1866 and 450749.3.peg.1868 and 450749.3.peg.1869 and 450749.3.peg.1870)

13. L-Alanine Reversible Transport via Proton Symport
   L-alanine [extracellular space] + H+ [extracellular space] <=> L-alanine [cytosol] + H+ [cytosol]

14. L-asparagine reversible transport via proton symport
   L-asparagine [extracellular space] + H+ [extracellular space] <=> L-asparagine [cytosol] + H+ [cytosol]
   Genes: 450749.3.peg.1568

15. L-aspartate reversible transport via proton symport
   L-aspartate(1-) [extracellular space] + H+ [extracellular space] <=> L-aspartate(1-) [cytosol] + H+ [cytosol]
   Genes: 450749.3.peg.1568

16. Biotin transport via ABC system
   ATP [cytosol] + Biotin [extracellular space] + H2O [cytosol] => ADP [cytosol] + Biotin [cytosol] + H+ [cytosol] + phosphate [cytosol]
   Genes: 450749.3.peg.1534 or 450749.3.peg.50

17. butanesulfonate transport via ABC system
   ATP [cytosol] + butanesulfonate [extracellular space] + H2O [cytosol] => ADP [cytosol] + butanesulfonate [cytosol] + H+ [cytosol] + phosphate [cytosol]
   Genes: 450749.3.peg.1018

18. calcium transport via ABC system, EC 3.6.3, 3.6.3.8
   ATP [cytosol] + calcium(2+) [extracellular space] + H2O [cytosol] => ADP [cytosol] + calcium(2+) [cytosol] + H+ [cytosol] + phosphate [cytosol]

19. Cob(1)alamin transport via ABC system, EC 3.6.3.33
   ATP [cytosol] + Cob(I)alamin [extracellular space] + H2O [cytosol] => ADP [cytosol] + Cob(I)alamin [cytosol] + H+ [cytosol] + phosphate [cytosol]
   Genes: (450749.3.peg.1743 and 450749.3.peg.1744 and 450749.3.peg.1745 and 450749.3.peg.1748 and 450749.3.peg.1749 and 450749.3.peg.1750) or 450749.3.peg.515

20. Cob(II)alamin transport via ABC system
   ATP [cytosol] + Cob(II)alamin [extracellular space] + H2O [cytosol] => ADP [cytosol] + Cob(II)alamin [cytosol] + H+ [cytosol] + phosphate [cytosol]
   Genes: (450749.3.peg.1743 and 450749.3.peg.1744 and 450749.3.peg.1745 and 450749.3.peg.1748 and 450749.3.peg.1749 and 450749.3.peg.1750) or 450749.3.peg.515

21. cadmium transport out via ABC system, EC 3.6.3.3, 3.6.3.46
   ATP [cytosol] + Cadmium [cytosol] + H2O [cytosol] => ADP [cytosol] + Cadmium [extracellular space] + H+ [cytosol] + phosphate [cytosol]
   Genes: 450749.3.peg.1031 or 450749.3.peg.1553 or 450749.3.peg.35 or 450749.3.peg.933

22. L-cysteinylglycine transport via ABC system
   ATP [cytosol] + L-cysteinylglycine [extracellular space] + H2O [cytosol] => ADP [cytosol] + L-cysteinylglycine [cytosol] + H+ [cytosol] + phosphate [cytosol]
   Genes: (450749.3.peg.1173 and 450749.3.peg.1175 and 450749.3.peg.1176) or (450749.3.peg.1866 and 450749.3.peg.1868 and 450749.3.peg.1869 and 450749.3.peg.1870)

23. choline transport via proton symport, reversible
   Choline [extracellular space] + H+ [extracellular space] <=> Choline [cytosol] + H+ [cytosol]
   Genes: 450749.3.peg.1232

24. CO2 Transporter via Diffusion
   CO2 [extracellular space] <=> CO2 [cytosol]

25. L-cysteine reversible transport via proton symport
   L-cysteine [extracellular space] + H+ [extracellular space] <=> L-cysteine [cytosol] + H+ [cytosol]

26. Cobalt transport via ABC system
   ATP [cytosol] + Co2+ [extracellular space] + H2O [cytosol] => ADP [cytosol] + Co2+ [cytosol] + H+ [cytosol] + phosphate [cytosol]

27. D-Alanine Transport via Proton Symport
   D-alanine [extracellular space] + H+ [extracellular space] <=> D-alanine [cytosol] + H+ [cytosol]
   Genes: 450749.3.peg.1085 or 450749.3.peg.1085

28. Deoxyribose transport via ABC system
   ATP [cytosol] + 2-deoxy-D-ribose [extracellular space] + H2O [cytosol] => ADP [cytosol] + 2-deoxy-D-ribose [cytosol] + H+ [cytosol] + phosphate [cytosol]
   Genes: 450749.3.peg.1693 and 450749.3.peg.1694 and 450749.3.peg.1695 and 450749.3.peg.1696

29. d_Serine transport via proton symport
   H+ [extracellular space] + D-serine [extracellular space] <=> H+ [cytosol] + D-serine [cytosol]
   Genes: 450749.3.peg.1085

30. D-Lactate Transport via Proton Symport
   H+ [extracellular space] + (R)-lactate [extracellular space] <=> H+ [cytosol] + (R)-lactate [cytosol]

31. ethanesulfonate transport via ABC system
   ATP [cytosol] + ethanesulfonate [extracellular space] + H2O [cytosol] => ADP [cytosol] + ethanesulfonate [cytosol] + H+ [cytosol] + phosphate [cytosol]
   Genes: 450749.3.peg.1018

32. Ethanol Reversible Transport
   ethanol [extracellular space] <=> ethanol [cytosol]

33. iron (II) transport via ABC system
   ATP [cytosol] + Fe2+ [extracellular space] + H2O [cytosol] => ADP [cytosol] + Fe2+ [cytosol] + H+ [cytosol] + phosphate [cytosol]
   Genes: 450749.3.peg.32

34. iron (III) transport via ABC system, EC 3.6.3.30
   ATP [cytosol] + Fe3+ [extracellular space] + H2O [cytosol] => ADP [cytosol] + Fe3+ [cytosol] + H+ [cytosol] + phosphate [cytosol]

35. Ferrichrome transport via ABC module
   ATP [cytosol] + Ferrichrome [extracellular space] + H2O [cytosol] => ADP [cytosol] + Ferrichrome [cytosol] + H+ [cytosol] + phosphate [cytosol]
   Genes: 450749.3.peg.595

36. iron (III) dicitrate transport via ABC system
   ATP [cytosol] + 2 Citrate [extracellular space] + Fe3+ [extracellular space] + H2O [cytosol] => ADP [cytosol] + 2 Citrate [cytosol] + Fe3+ [cytosol] + H+ [cytosol] + phosphate [cytosol]
   Genes: 450749.3.peg.1604 or 450749.3.peg.732

37. formate transport in via proton symport
   Formate [extracellular space] + H+ [extracellular space] <=> Formate [cytosol] + H+ [cytosol]

38. D-fructose transport via PEP:Pyr PTS
   D-Fructose [extracellular space] + Phosphoenolpyruvate [cytosol] => D-Fructose 1-phosphate [cytosol] + pyruvate [cytosol]
   Genes: 450749.3.peg.1160 and 450749.3.peg.1164 and 450749.3.peg.1165

39. Transport of Pyruvate Reversible via Proton Symport
   H+ [extracellular space] + pyruvate [extracellular space] <=> H+ [cytosol] + pyruvate [cytosol]

40. fumarate reversible transport via symport
   Fumarate [extracellular space] + H+ [extracellular space] <=> Fumarate [cytosol] + H+ [cytosol]
   Genes: 450749.3.peg.1568

41. D-Galactose Transport via Proton Symport
   D-Galactose [extracellular space] + 2 H+ [extracellular space] <=> D-Galactose [cytosol] + 2 H+ [cytosol]
   Genes: 450749.3.peg.1116

42. D-glucose transport in via proton symport
   D-glucose [extracellular space] + H+ [extracellular space] => D-glucose [cytosol] + H+ [cytosol]
   Genes: 450749.3.peg.1116

43. L-glutamine transport via ABC system, EC 3.6.3.21
   ATP [cytosol] + L-glutamine [extracellular space] + H2O [cytosol] => ADP [cytosol] + L-glutamine [cytosol] + H+ [cytosol] + phosphate [cytosol]
   Genes: (450749.3.peg.1449 and 450749.3.peg.1501) or (450749.3.peg.1501 and 450749.3.peg.1631) or (450749.3.peg.1501 and 450749.3.peg.182)

44. L-glutamate transport via proton symport, reversible
   L-glutamate(1-) [extracellular space] + H+ [extracellular space] <=> L-glutamate(1-) [cytosol] + H+ [cytosol]
   Genes: 450749.3.peg.1109

45. Glycyl-L-asparagine transport via ABC system
   ATP [cytosol] + Glycyl-L-asparagine [extracellular space] + H2O [cytosol] => ADP [cytosol] + Glycyl-L-asparagine [cytosol] + H+ [cytosol] + phosphate [cytosol]
   Genes: (450749.3.peg.1173 and 450749.3.peg.1175 and 450749.3.peg.1176) or (450749.3.peg.1866 and 450749.3.peg.1868 and 450749.3.peg.1869 and 450749.3.peg.1870)

46. Glycyl-L-aspartate transport via ABC system
   ATP [cytosol] + Glycyl-L-aspartate [extracellular space] + H2O [cytosol] => ADP [cytosol] + Glycyl-L-aspartate [cytosol] + H+ [cytosol] + phosphate [cytosol]
   Genes: (450749.3.peg.1173 and 450749.3.peg.1175 and 450749.3.peg.1176) or (450749.3.peg.1866 and 450749.3.peg.1868 and 450749.3.peg.1869 and 450749.3.peg.1870)

47. glycerol-3-phosphate transport in via proton symport
   Glycerol 3-phosphate [extracellular space] + H+ [extracellular space] <=> Glycerol 3-phosphate [cytosol] + H+ [cytosol]
   Genes: 450749.3.peg.932

48. Gly-Cys ABC transporter
   ATP [cytosol] + Gly-Cys [extracellular space] + H2O [cytosol] => ADP [cytosol] + Gly-Cys [cytosol] + H+ [cytosol] + phosphate [cytosol]
   Genes: (450749.3.peg.1173 and 450749.3.peg.1175 and 450749.3.peg.1176) or (450749.3.peg.1866 and 450749.3.peg.1868 and 450749.3.peg.1869 and 450749.3.peg.1870)

49. Glycerol Transport via Channel
   Glycerol [cytosol] <=> Glycerol [extracellular space]
   Genes: 450749.3.peg.1128

50. Glycyl-L-glutamine transport via ABC system
   ATP [cytosol] + Glycyl-L-glutamine [extracellular space] + H2O [cytosol] => ADP [cytosol] + Glycyl-L-glutamine [cytosol] + H+ [cytosol] + phosphate [cytosol]
   Genes: (450749.3.peg.1173 and 450749.3.peg.1175 and 450749.3.peg.1176) or (450749.3.peg.1866 and 450749.3.peg.1868 and 450749.3.peg.1869 and 450749.3.peg.1870)

51. Glycyl-L-glutamate transport via ABC system
   ATP [cytosol] + Glycyl-L-glutamate [extracellular space] + H2O [cytosol] => ADP [cytosol] + Glycyl-L-glutamate [cytosol] + H+ [cytosol] + phosphate [cytosol]
   Genes: (450749.3.peg.1173 and 450749.3.peg.1175 and 450749.3.peg.1176) or (450749.3.peg.1866 and 450749.3.peg.1868 and 450749.3.peg.1869 and 450749.3.peg.1870)

52. Transport of Glycylleucine by the Apical Pept1 Amino Acid Transporters
   Glycylleucine [extracellular space] + H+ [extracellular space] => Glycylleucine [cytosol] + H+ [cytosol]
   Genes: (450749.3.peg.1173 and 450749.3.peg.1175 and 450749.3.peg.1176) or (450749.3.peg.1866 and 450749.3.peg.1868 and 450749.3.peg.1869 and 450749.3.peg.1870)

53. Glycyl-L-methionine transport via ABC system
   ATP [cytosol] + Glycyl-L-methionine [extracellular space] + H2O [cytosol] => ADP [cytosol] + Glycyl-L-methionine [cytosol] + H+ [cytosol] + phosphate [cytosol]
   Genes: (450749.3.peg.1173 and 450749.3.peg.1175 and 450749.3.peg.1176) or (450749.3.peg.1866 and 450749.3.peg.1868 and 450749.3.peg.1869 and 450749.3.peg.1870)

54. Glycyl-L-phenylalanine transport via ABC system
   ATP [cytosol] + Glycylphenylalanine [extracellular space] + H2O [cytosol] => ADP [cytosol] + Glycylphenylalanine [cytosol] + H+ [cytosol] + phosphate [cytosol]
   Genes: (450749.3.peg.1173 and 450749.3.peg.1175 and 450749.3.peg.1176) or (450749.3.peg.1866 and 450749.3.peg.1868 and 450749.3.peg.1869 and 450749.3.peg.1870)

55. Glycyl-L-proline transport via ABC system
   ATP [cytosol] + Glycylproline [extracellular space] + H2O [cytosol] => ADP [cytosol] + Glycylproline [cytosol] + H+ [cytosol] + phosphate [cytosol]
   Genes: (450749.3.peg.1173 and 450749.3.peg.1175 and 450749.3.peg.1176) or (450749.3.peg.1866 and 450749.3.peg.1868 and 450749.3.peg.1869 and 450749.3.peg.1870)

56. Glycyl-L-tyrosine transport via ABC system
   ATP [cytosol] + Glycyl-L-tyrosine [extracellular space] + H2O [cytosol] => ADP [cytosol] + Glycyl-L-tyrosine [cytosol] + H+ [cytosol] + phosphate [cytosol]
   Genes: (450749.3.peg.1173 and 450749.3.peg.1175 and 450749.3.peg.1176) or (450749.3.peg.1866 and 450749.3.peg.1868 and 450749.3.peg.1869 and 450749.3.peg.1870)

57. Glycine Reversible Transport via Proton Symport
   Glycine [extracellular space] + H+ [extracellular space] <=> Glycine [cytosol] + H+ [cytosol]
   Genes: 450749.3.peg.1085

58. H2O Transport via Diffusion
   H2O [extracellular space] <=> H2O [cytosol]

59. hydrogen transport
   Hydrogen [cytosol] <=> Hydrogen [extracellular space]

60. hexanesulfonate transport via ABC system
   ATP [cytosol] + H2O [cytosol] + hexanesulfonate [extracellular space] => ADP [cytosol] + H+ [cytosol] + hexanesulfonate [cytosol] + phosphate [cytosol]
   Genes: 450749.3.peg.1018

61. Mercury (Hg+2) ABC transporter
   ATP [cytosol] + H2O [cytosol] + Hg2+ [cytosol] => ADP [cytosol] + H+ [cytosol] + Hg2+ [extracellular space] + phosphate [cytosol]
   Genes: 450749.3.peg.1031 or 450749.3.peg.1553 or 450749.3.peg.35 or 450749.3.peg.933

62. L-histidine reversible transport via proton symport
   H+ [extracellular space] + L-histidine [extracellular space] <=> H+ [cytosol] + L-histidine [cytosol]

63. Hypoxanthine Transport
   Hypoxanthine [extracellular space] <=> Hypoxanthine [cytosol]
   Genes: 450749.3.peg.1091 or 450749.3.peg.161 or 450749.3.peg.1844

64. L-isoleucine transport via ABC system
   ATP [cytosol] + H2O [cytosol] + L-isoleucine [extracellular space] => ADP [cytosol] + H+ [cytosol] + L-isoleucine [cytosol] + phosphate [cytosol]
   Genes: 450749.3.peg.63 and 450749.3.peg.64 and 450749.3.peg.65 and 450749.3.peg.66 and 450749.3.peg.67

65. L-isoleucine reversible transport via proton symport
   H+ [extracellular space] + L-isoleucine [extracellular space] <=> H+ [cytosol] + L-isoleucine [cytosol]
   Genes: 450749.3.peg.1146

66. Indole-3-acetate transport in via proton symport reversible
   H+ [extracellular space] + indole-3-acetate [extracellular space] <=> H+ [cytosol] + indole-3-acetate [cytosol]

67. isethionate transport via ABC system
   ATP [cytosol] + H2O [cytosol] + Isethionic acid [extracellular space] => ADP [cytosol] + H+ [cytosol] + Isethionic acid [cytosol] + phosphate [cytosol]
   Genes: 450749.3.peg.1018

68. Isoprene diffusion
   Isoprene [extracellular space] <=> Isoprene [cytosol]

69. potassium proton antiporter
   H+ [extracellular space] + potassium [cytosol] <=> H+ [cytosol] + potassium [extracellular space]
   Genes: (450749.3.peg.207 and 450749.3.peg.208) or (450749.3.peg.716 and 450749.3.peg.717)

70. L-cysteate transport via ABC system
   L-cysteate(1-) [extracellular space] + ATP [cytosol] + H2O [cytosol] => L-cysteate(1-) [cytosol] + ADP [cytosol] + H+ [cytosol] + phosphate [cytosol]
   Genes: 450749.3.peg.1018

71. L-leucine transport via ABC system
   ATP [cytosol] + H2O [cytosol] + L-leucine [extracellular space] => ADP [cytosol] + H+ [cytosol] + L-leucine [cytosol] + phosphate [cytosol]
   Genes: 450749.3.peg.63 and 450749.3.peg.64 and 450749.3.peg.65 and 450749.3.peg.66 and 450749.3.peg.67

72. L-leucine reversible transport via proton symport
   H+ [extracellular space] + L-leucine [extracellular space] <=> H+ [cytosol] + L-leucine [cytosol]
   Genes: 450749.3.peg.1146

73. L-lysine reversible transport via proton symport
   H+ [extracellular space] + L-lysinium(1+) [extracellular space] <=> H+ [cytosol] + L-lysinium(1+) [cytosol]
   Genes: 450749.3.peg.838

74. L-Lactate Reversible Transport via Proton Symport
   H+ [extracellular space] + (S)-lactate [extracellular space] <=> H+ [cytosol] + (S)-lactate [cytosol]
   Genes: 450749.3.peg.1143

75. na1[c]/malate symporter
   (S)-malate(2-) [extracellular space] + Sodium [extracellular space] <=> (S)-malate(2-) [cytosol] + Sodium [cytosol]
   Genes: 450749.3.peg.136 or 450749.3.peg.1542

76. L malate transport in via proton symport
   H+ [extracellular space] + (S)-malate(2-) [extracellular space] => H+ [cytosol] + (S)-malate(2-) [cytosol]
   Genes: 450749.3.peg.136 or 450749.3.peg.1542 or 450749.3.peg.1568

77. L-methionyl-L-alanine transport via ABC system
   ATP [cytosol] + H2O [cytosol] + L-methionyl-L-alanine [extracellular space] => ADP [cytosol] + H+ [cytosol] + L-methionyl-L-alanine [cytosol] + phosphate [cytosol]
   Genes: (450749.3.peg.1173 and 450749.3.peg.1175 and 450749.3.peg.1176) or (450749.3.peg.1866 and 450749.3.peg.1868 and 450749.3.peg.1869 and 450749.3.peg.1870)

78. D-methionine transport via ABC system
   ATP [cytosol] + H2O [cytosol] + D-Methionine [extracellular space] => ADP [cytosol] + H+ [cytosol] + D-Methionine [cytosol] + phosphate [cytosol]
   Genes: (450749.3.peg.1063 and 450749.3.peg.1390) or (450749.3.peg.1063 and 450749.3.peg.1546) or (450749.3.peg.1112 and 450749.3.peg.1390) or (450749.3.peg.1112 and 450749.3.peg.1545 and 450749.3.peg.1546) or (450749.3.peg.1390 and 450749.3.peg.1403) or (450749.3.peg.1390 and 450749.3.peg.1403 and 450749.3.peg.1545 and 450749.3.peg.1546)

79. L-methionine S-oxide transport via ABC system
   ATP [cytosol] + H2O [cytosol] + L-Methionine Sulfoxide [extracellular space] => ADP [cytosol] + H+ [cytosol] + L-Methionine Sulfoxide [cytosol] + phosphate [cytosol]
   Genes: (450749.3.peg.1063 and 450749.3.peg.1390) or (450749.3.peg.1063 and 450749.3.peg.1546) or (450749.3.peg.1112 and 450749.3.peg.1390) or (450749.3.peg.1112 and 450749.3.peg.1545 and 450749.3.peg.1546) or (450749.3.peg.1390 and 450749.3.peg.1403) or (450749.3.peg.1390 and 450749.3.peg.1403 and 450749.3.peg.1545 and 450749.3.peg.1546)

80. L-methionine-S-oxide reductase, reversible
   L-Methionine Sulfoxide + Reduced thioredoxin <=> H2O + L-methionine + Oxidized thioredoxin  (cytosol)
   Genes: 450749.3.peg.22

81. L-methionine R-oxide transport via ABC system
   ATP [cytosol] + H2O [cytosol] + L-methionine-R-sulfoxide [extracellular space] => ADP [cytosol] + H+ [cytosol] + L-methionine-R-sulfoxide [cytosol] + phosphate [cytosol]
   Genes: (450749.3.peg.1063 and 450749.3.peg.1390) or (450749.3.peg.1063 and 450749.3.peg.1546) or (450749.3.peg.1112 and 450749.3.peg.1390) or (450749.3.peg.1112 and 450749.3.peg.1545 and 450749.3.peg.1546) or (450749.3.peg.1390 and 450749.3.peg.1403) or (450749.3.peg.1390 and 450749.3.peg.1403 and 450749.3.peg.1545 and 450749.3.peg.1546)

82. L-methionine transport via ABC system
   ATP [cytosol] + H2O [cytosol] + L-methionine [extracellular space] => ADP [cytosol] + H+ [cytosol] + L-methionine [cytosol] + phosphate [cytosol]
   Genes: (450749.3.peg.1063 and 450749.3.peg.1390) or (450749.3.peg.1063 and 450749.3.peg.1546) or (450749.3.peg.1112 and 450749.3.peg.1390) or (450749.3.peg.1112 and 450749.3.peg.1545 and 450749.3.peg.1546) or (450749.3.peg.1390 and 450749.3.peg.1403) or (450749.3.peg.1390 and 450749.3.peg.1403 and 450749.3.peg.1545 and 450749.3.peg.1546)

83. magnesium transport via ABC system, EC 3.6.3.2
   ATP [cytosol] + H2O [cytosol] + magnesium [extracellular space] => ADP [cytosol] + H+ [cytosol] + magnesium [cytosol] + phosphate [cytosol]

84. manganese transport via ABC system, EC 3.6.3.35
   ATP [cytosol] + H2O [cytosol] + Mn2+ [extracellular space] => ADP [cytosol] + H+ [cytosol] + Mn2+ [cytosol] + phosphate [cytosol]
   Genes: 450749.3.peg.1599 and 450749.3.peg.1600 and 450749.3.peg.1601 and 450749.3.peg.1602

85. manganese transport in via proton symport
   H+ [extracellular space] + Mn2+ [extracellular space] => H+ [cytosol] + Mn2+ [cytosol]
   Genes: 450749.3.peg.1660

86. MOPS transport via ABC system
   ATP [cytosol] + H2O [cytosol] + 3-(n-Morpholino)Propanesulfonic Acid [extracellular space] => ADP [cytosol] + H+ [cytosol] + 3-(n-Morpholino)Propanesulfonic Acid [cytosol] + phosphate [cytosol]
   Genes: 450749.3.peg.1018

87. methanesulfonate transport via ABC system (periplasm)
   ATP [cytosol] + H2O [cytosol] + methanesulfonate [extracellular space] => ADP [cytosol] + H+ [cytosol] + methanesulfonate [cytosol] + phosphate [cytosol]
   Genes: 450749.3.peg.1018

88. Nicotinic acid transport by proton symport reversible
   H+ [cytosol] + Nicotinate [cytosol] <=> H+ [extracellular space] + Nicotinate [extracellular space]

89. sodium transport out via proton antiport
   H+ [extracellular space] + Sodium [cytosol] => H+ [cytosol] + Sodium [extracellular space]
   Genes: 450749.3.peg.3 and 450749.3.peg.4

90. Transport of Ammonium ion
   Ammonium [extracellular space] <=> Ammonium [cytosol]

91. NMN transport via NMN glycohydrolase, EC 3.2.2.14
   H2O [cytosol] + NMN [extracellular space] => H+ [cytosol] + Nicotinamide [cytosol] + alpha-D-Ribose 5-phosphate [cytosol]

92. nitrate transport in via proton symport
   H+ [extracellular space] + Nitrate [extracellular space] => H+ [cytosol] + Nitrate [cytosol]
   Genes: 450749.3.peg.1584

93. O2 Transport (Diffusion)
   O2 [extracellular space] <=> O2 [cytosol]

94. Oxaloacetate transport in via proton symport reversible
   H+ [extracellular space] + Oxaloacetate [extracellular space] <=> H+ [cytosol] + Oxaloacetate [cytosol]

95. Lead (Pb+2) ABC transporter
   ATP [cytosol] + H2O [cytosol] + Lead [cytosol] => ADP [cytosol] + H+ [cytosol] + Lead [extracellular space] + phosphate [cytosol]
   Genes: 450749.3.peg.1031 or 450749.3.peg.1553 or 450749.3.peg.35 or 450749.3.peg.933

96. L-phenylalanine reversible transport via proton symport
   H+ [extracellular space] + L-phenylalanine [extracellular space] <=> H+ [cytosol] + L-phenylalanine [cytosol]

97. pimelate transport via diffusion, reversible
   Pimelate [extracellular space] <=> Pimelate [cytosol]
   Genes: 450749.3.peg.385

98. Transport of Orthophosphate
   H+ [extracellular space] + phosphate [extracellular space] <=> H+ [cytosol] + phosphate [cytosol]
   Genes: 450749.3.peg.735

99. Propionate transport via proton symport reversible
   H+ [cytosol] + propionate [cytosol] <=> H+ [extracellular space] + propionate [extracellular space]

100. Diphosphate export via proton symport
   H+ [cytosol] + Diphosphate [cytosol] => H+ [extracellular space] + Diphosphate [extracellular space]
   Genes: 450749.3.peg.735

101. proline transporter
   Sodium [extracellular space] + L-proline [extracellular space] <=> Sodium [cytosol] + L-proline [cytosol]
   Genes: 450749.3.peg.1333

102. putrescine/ornithine antiporter
   Ornithine [cytosol] + Putrescine [extracellular space] <=> Ornithine [extracellular space] + Putrescine [cytosol]
   Genes: 450749.3.peg.1170

103. putrescine transport in via proton symport
   H+ [extracellular space] + Putrescine [extracellular space] => H+ [cytosol] + Putrescine [cytosol]
   Genes: 450749.3.peg.1170

104. Transport of Pyridoxal
   Pyridoxal [extracellular space] <=> Pyridoxal [cytosol]

105. L-serine reversible transport via proton symport
   H+ [extracellular space] + L-serine [extracellular space] <=> H+ [cytosol] + L-serine [cytosol]
   Genes: 450749.3.peg.1085

106. sulfate transport in via proton symport
   H+ [extracellular space] + sulfate [extracellular space] <=> H+ [cytosol] + sulfate [cytosol]
   Genes: 450749.3.peg.231

107. succinate transport via proton symport
   H+ [extracellular space] + Succinate [extracellular space] <=> H+ [cytosol] + Succinate [cytosol]

108. sulfoacetate transport via ABC system
   ATP [cytosol] + H2O [cytosol] + sulfoacetate [extracellular space] => ADP [cytosol] + H+ [cytosol] + phosphate [cytosol] + sulfoacetate [cytosol]
   Genes: 450749.3.peg.1018

109. taurine transport via ABC system, EC 3.6.3.36
   ATP [cytosol] + H2O [cytosol] + Taurine [extracellular space] => ADP [cytosol] + H+ [cytosol] + phosphate [cytosol] + Taurine [cytosol]
   Genes: 450749.3.peg.1018

110. L-threonine reversible transport via proton symport
   H+ [extracellular space] + L-threonine [extracellular space] <=> H+ [cytosol] + L-threonine [cytosol]

111. L-tyrosine reversible transport via proton symport
   H+ [extracellular space] + L-tyrosine [extracellular space] <=> H+ [cytosol] + L-tyrosine [cytosol]

112. uracil transport in via proton symport
   H+ [extracellular space] + uracil [extracellular space] => H+ [cytosol] + uracil [cytosol]
   Genes: 450749.3.peg.1459

113. Urea Transport via Facilitate Diffusion
   Urea [extracellular space] <=> Urea [cytosol]

114. L-valine transport via ABC system
   ATP [cytosol] + H2O [cytosol] + L-valine [extracellular space] => ADP [cytosol] + H+ [cytosol] + phosphate [cytosol] + L-valine [cytosol]
   Genes: 450749.3.peg.63 and 450749.3.peg.64 and 450749.3.peg.65 and 450749.3.peg.66 and 450749.3.peg.67

115. L-valine reversible transport via proton symport
   H+ [extracellular space] + L-valine [extracellular space] <=> H+ [cytosol] + L-valine [cytosol]
   Genes: 450749.3.peg.1146

116. xanthine transport in via proton symport
   H+ [extracellular space] + Xanthine [extracellular space] <=> H+ [cytosol] + Xanthine [cytosol]
   Genes: 450749.3.peg.648 or 450749.3.peg.671

117. zinc transport via ABC system, EC 3.6.3.5
   ATP [cytosol] + H2O [cytosol] + Zinc [extracellular space] => ADP [cytosol] + H+ [cytosol] + phosphate [cytosol] + Zinc [cytosol]
   Genes: 450749.3.peg.1564 and 450749.3.peg.1565 and 450749.3.peg.1566

118. Major Facilitator (Mfs) Tcdb:2.A.18.6.3
   L-glutamate(1-) [extracellular space] + Sodium [extracellular space] => L-glutamate(1-) [cytosol] + Sodium [cytosol]
   Genes: 450749.3.peg.1109 or 450749.3.peg.27

119. Major Facilitator(MFS) TCDB:2.A.1.14.6
   Chloride [extracellular space] <=> Chloride [cytosol]
   Genes: 450749.3.peg.87

120. Copper transport via ABC system, EC 3.6.3.4
   ATP [cytosol] + Cu2+ [extracellular space] + H2O [cytosol] => ADP [cytosol] + Cu2+ [cytosol] + H+ [cytosol] + phosphate [cytosol]
   Genes: 450749.3.peg.1031 or 450749.3.peg.1553 or 450749.3.peg.1785 or 450749.3.peg.35 or 450749.3.peg.933

121. Copper export via ATPase, EC 3.6.3, 3.6.3.4
   ATP [cytosol] + Cu2+ [cytosol] + H2O [cytosol] => ADP [cytosol] + Cu2+ [extracellular space] + H+ [cytosol] + phosphate [cytosol]
   Genes: 450749.3.peg.1031 or 450749.3.peg.1553 or 450749.3.peg.1785 or 450749.3.peg.35 or 450749.3.peg.933

122. nitrite transport in via proton symport, reversible
   H+ [extracellular space] + Nitrite [extracellular space] <=> H+ [cytosol] + Nitrite [cytosol]
   Genes: 450749.3.peg.1584

123. nitrate transport in via nitrite antiport
   Nitrite [cytosol] + Nitrate [extracellular space] => Nitrite [extracellular space] + Nitrate [cytosol]
   Genes: HMPREF0874_01597

124. D-ribose transport out via ABC system
   ATP [cytosol] + H2O [cytosol] + D-ribose [cytosol] => ADP [cytosol] + H+ [cytosol] + phosphate [cytosol] + D-ribose [extracellular space]
   Genes: 450749.3.peg.1693 and 450749.3.peg.1694 and 450749.3.peg.1695 and 450749.3.peg.1696

125. D-ribose transport via ABC system, EC 3.6.3.17
   ATP [cytosol] + H2O [cytosol] + D-ribose [extracellular space] => ADP [cytosol] + H+ [cytosol] + phosphate [cytosol] + D-ribose [cytosol]
   Genes: 450749.3.peg.1693 and 450749.3.peg.1694 and 450749.3.peg.1695 and 450749.3.peg.1696

Subsystem: Transport, extracellular